purine and pyrimidine metabolism in an organism or community that the file does not name
Subsystem of new_model_v3 (LewisLabUCSD/celegans_reconciliation), a genome-scale metabolic model of an organism or community that the file does not name. It holds 13 reactions and 2 genes.

1. RXN909_256_c, EC 2.7.4.14
   CMP + dGTP ⇌ dGDP + CDP  (cytosol)
   Genes: (C29F7.3) or (F40F8.1)
   Note: proteins: C29F7.3, F40F8.1

2. RXN909_254_c, EC 2.7.4.14
   CMP + dATP ⇌ H+ + dADP + CDP  (cytosol)
   Genes: (C29F7.3) or (F40F8.1)
   Note: proteins: C29F7.3, F40F8.1

3. RXN909_251_c, EC 2.7.4.14
   GTP + CMP ⇌ H+ + GDP + CDP  (cytosol)
   Genes: (C29F7.3) or (F40F8.1)
   Note: proteins: C29F7.3, F40F8.1

4. RXN909_255_c, EC 2.7.4.14
   CMP + dCTP ⇌ CDP + dCDP  (cytosol)
   Genes: (C29F7.3) or (F40F8.1)
   Note: proteins: C29F7.3, F40F8.1

5. RXN909_253_c, EC 2.7.4.14
   CMP + UTP ⇌ UDP + CDP  (cytosol)
   Genes: (C29F7.3) or (F40F8.1)
   Note: proteins: C29F7.3, F40F8.1

6. RXN909_252_c, EC 2.7.4.14
   CTP + CMP ⇌ 2 CDP  (cytosol)
   Genes: (C29F7.3) or (F40F8.1)
   Note: proteins: C29F7.3, F40F8.1

7. RXN909_256_n, EC 2.7.4.14
   dGTP + CMP ⇌ dGDP + CDP  (nucleus)
   Genes: C29F7.3
   Note: proteins: C29F7.3

8. RXN909_254_n, EC 2.7.4.14
   dATP + CMP ⇌ H+ + dADP + CDP  (nucleus)
   Genes: C29F7.3
   Note: proteins: C29F7.3

9. RXN909_251_n, EC 2.7.4.14
   GTP + CMP ⇌ H+ + GDP + CDP  (nucleus)
   Genes: C29F7.3
   Note: proteins: C29F7.3

10. RXN909_255_n, EC 2.7.4.14
   dCTP + CMP ⇌ dCDP + CDP  (nucleus)
   Genes: C29F7.3
   Note: proteins: C29F7.3

11. RXN909_253_n, EC 2.7.4.14
   UTP + CMP ⇌ UDP + CDP  (nucleus)
   Genes: C29F7.3
   Note: proteins: C29F7.3

12. RXN909_252_n, EC 2.7.4.14
   CTP + CMP ⇌ 2 CDP  (nucleus)
   Genes: C29F7.3
   Note: proteins: C29F7.3

13. Uridine nucleosidase, EC 3.2.2.3
   H2O + Uridine ⇌ D-Ribose + Uracil  (cytosol)